One subsystem of SRR22360816_bin.25 (ParkinsonLab/Chicken_microbiome), a genome-scale metabolic model of an organism or community that the file does not name: 9 reactions and 2 genes.

1. alpha-D-Glucose 1-phosphate 1,6-phosphomutase, EC 5.4.2.2, 2.7.5.1
   Glucose-1-phosphate <=> D-glucose-6-phosphate  (cytosol)
   Genes: k141_89269_5442_3916

2. D-glucose-6-phosphate aldose-ketose-isomerase, EC 5.3.1.9
   D-glucose-6-phosphate <=> D-fructose-6-phosphate  (cytosol)
   Genes: k141_133653_353_1594

3. beta-D-Glucose 6-phosphate ketol-isomerase, EC 5.3.1.9
   beta-D-Glucose 6-phosphate <=> D-fructose-6-phosphate  (cytosol)
   Genes: k141_133653_353_1594

4. alpha-D-Glucose 6-phosphate ketol-isomerase, EC 5.3.1.9
   D-glucose-6-phosphate <=> beta-D-Glucose 6-phosphate  (cytosol)
   Genes: k141_133653_353_1594

5. alpha-D-glucose 1,6-phosphomutase, EC 5.4.2.2, 2.7.5.1
   Glucose-1-phosphate <=> beta-D-Glucose 6-phosphate  (cytosol)
   Genes: k141_89269_5442_3916

6. D-Ribose 1,5-phosphomutase, EC 5.4.2.2, 2.7.5.1
   Ribose 1-phosphate <=> ribose-5-phosphate  (cytosol)
   Genes: k141_89269_5442_3916

7. alpha-D-Hexose 1-phosphate 1,6-phosphomutase, EC 5.4.2.2, 2.7.5.1
   alpha-D-Hexose 1-phosphate <=> alpha-D-Hexose 6-phosphate  (cytosol)
   Genes: k141_89269_5442_3916

8. D-Ribose 1,5-phosphomutase, EC 5.4.2.2, 2.7.5.1
   Ribose 1-phosphate <=> alpha-D-Ribose 5-phosphate  (cytosol)
   Genes: k141_89269_5442_3916

9. alpha-D-Glucose 6-phosphate ketol-isomerase, EC 5.3.1.9
   6-O-phosphonato-alpha-D-glucopyranose <=> 6-O-phosphonato-beta-D-fructofuranose  (cytosol)
   Genes: k141_133653_353_1594

Subsystem: sucrose degradation II (sucrose synthase)